AGORA2 Clostridioides difficile CD37: genome-scale metabolic model of Clostridioides difficile CD37 (version 2.01)
AGORA2 reconstructs the metabolism of human-associated microbes: drafts from KBase/ModelSEED refined with the DEMETER pipeline (Heinken et al. 2023, PMID 36658342).

The model has 1725 reactions, 1623 metabolites and 1347 genes. Metabolites by compartment: cytosol 1429, extracellular space 194.

Subsystems (reactions, genes):
- Exchange/demand reaction: 211, 117
- Transport, extracellular: 188, 217
- Glycerophospholipid metabolism: 175, 52
- Fatty acid synthesis: 109, 8
- Cell wall biosynthesis: 62, 39
- Nucleotide interconversion: 58, 47
- Xenobiotics metabolism: 45, 38
- Glycolysis/gluconeogenesis: 40, 77
- Valine, leucine, and isoleucine metabolism: 33, 16
- Vitamin B12 metabolism: 30, 22
- Folate metabolism: 29, 32
- Arginine and proline metabolism: 28, 59
- Pyruvate metabolism: 25, 44
- Methionine and cysteine metabolism: 24, 36
- NAD metabolism: 21, 25
- Phenylalanine metabolism: 20, 30
- Ubiquinone and other terpenoid-quinone biosynthesis: 18, 3
- Peptide metabolism: 18, 7
- Pyrimidine catabolism: 18, 24
- Butanoate metabolism: 17, 29
- Citric acid cycle: 17, 16
- Fructose and mannose metabolism: 17, 35
- Glycine, serine, alanine, and threonine metabolism: 17, 33
- Histidine metabolism: 16, 21
- Reactions with no subsystem: 16, 19
- Flavonoid, isoflavonoid, and polyphenol metabolism: 16, 15
- Pentose phosphate pathway: 16, 32
- Purine catabolism: 15, 27
- Starch and sucrose metabolism: 15, 36
- Terpenoid backbone biosynthesis: 15, 13
- Propanoate metabolism: 14, 16
- Tyrosine metabolism: 14, 41
- Aminosugar metabolism: 14, 22
- Glyoxylate and dicarboxylate metabolism: 14, 16
- Lysine metabolism: 13, 29
- Tryptophan metabolism: 13, 12
- Alanine and aspartate metabolism: 13, 25
- Vitamin B2 metabolism: 13, 21
- CoA synthesis: 12, 16
- Pentose and glucuronate interconversions: 12, 21
- Miscellaneous: 12, 26
- Glutamate metabolism: 11, 14
- Fatty acid oxidation: 11, 14
- Purine synthesis: 11, 12
- Thiamine metabolism: 11, 22
- Pyrimidine synthesis: 11, 17
- Glutathione metabolism: 10, 13
- Urea cycle: 10, 16
- Bile acid metabolism: 10, 26
- Vitamin B6 metabolism: 9, 12
- Beta-alanine metabolism: 8, 15
- Sulfur metabolism: 8, 22
- Galactose metabolism: 8, 18
- Heme synthesis: 7, 4
- Plant polysaccharide degradation: 6, 10
- Sphingolipid metabolism: 6, 10
- Cholesterol metabolism: 6, 6
- Benzoate degradation: 5, 4
- Nitrogen metabolism: 5, 4
- O-glycan degradation: 5, 7
- Stickland reaction: 5, 0
- Nucleotide salvage pathway: 4, 7
- N-glycan degradation: 4, 7
- Biotin metabolism: 4, 6
- Drug metabolism: 4, 3
- Inositol phosphate metabolism: 4, 8
- Zeatin biosynthesis: 3, 3
- Methane metabolism: 3, 3
- Squalene and cholesterol synthesis: 3, 6
- Geraniol degradation: 3, 6
- Xylene degradation: 3, 2
- Chlorocyclohexane and chlorobenzene degradation: 2, 1
- Cyanoamino acid metabolism: 2, 5
- Tropane, piperidine and pyridine alkaloid biosynthesis: 2, 3
- Tetrahydrobiopterin metabolism: 2, 2
- Atrazine degradation: 2, 4
- Polyketide sugar unit biosynthesis: 2, 1
- Vitamin C metabolism: 2, 1
- tRNA Charging: 2, 1
- Bile acid synthesis: 2, 9
- Biosynthesis of siderophore group nonribosomal peptides: 2, 5
- Taurine and hypotaurine metabolism: 2, 8
- Histone phosphorylation: 2, 4
- Limonene and pinene degradation: 2, 2
- Vitamin A metabolism: 2, 9
- Selenoamino acid metabolism: 2, 6
- ROS detoxification: 2, 5
- Others: 2, 4
- Steroid metabolism: 1, 1
- Phosphonate and phosphinate metabolism: 1, 1
- C5-branched dibasic acid metabolism: 1, 3
- Caffeine metabolism: 1, 1
- Toluene degradation: 1, 1
- Nucleotide sugar metabolism: 1, 2
- Aminobenzoate degradation: 1, 1
- Nicotine degradation: 1, 1
- Alkaloid synthesis: 1, 1
- Ascorbate and aldarate metabolism: 1, 1
- Lipopolysaccharide biosynthesis: 1, 2
- Primary amine metabolism: 1, 1
- Chloroalkane and chloroalkene degradation: 1, 1
- Naphthalene degradation: 1, 2
- Oxalate metabolism: 1, 2
- Oxidative phosphorylation: 1, 2
- Lipoate metabolism: 1, 3
- Isoquinoline alkaloid biosynthesis: 1, 2
- Carbon fixation in photosynthetic organisms: 1, 3
- Unassigned: 1, 3